One subsystem of Stanieria-Cyanosphaera (paromita98/RECONSTRUCTION-OF-GENOME-SCALE-METABOLIC-MODEL), a genome-scale metabolic model of Stanieria cyanosphaera: 11 reactions and 5 genes.

reaction | equation | compartment | EC | gene rule | PMID
Ferrocytochrome-c:oxygen oxidoreductase | 4 H+ + O2 + 4 Cytochrome c2+ -> 2 H2O + 4 Cytochrome c3+ | cytosol | 1.9.3.1 | NC_019748_1_490969_489305 and NC_019748_1_492026_491097 | -
Plastoquinol:oxidized-plastocyanin oxidoreductase | Plastoquinol-1 + 2 Oxidized plastocyanin -> 2 H+ + 2 Reduced plastocyanin + Plastoquinone-1 | cytosol | 7.1.1.6, 1.10.9.1 | NC_019765_1_194104_194634 | -
Plastoquinol:oxidized-plastocyanin oxidoreductase | 2 Oxidized plastocyanin + Plastoquinol-9 -> 2 H+ + 2 Reduced plastocyanin + Plastoquinone A | cytosol | 7.1.1.6, 1.10.9.1 | NC_019765_1_194104_194634 | -
plastoquinol-plastocyanin reductase | 2 H+ [cytosol] + 2 Oxidized-Plastocyanins [cytosol] + (all-E)-2,3-dimethyl-5-(3,7,11,15,19,23,27,31,35-nonamethyl-2,6,10,14,18,22,26,30,34-hexatricontanonaenyl)-1,4-benzenediol [cytosol] -> 4 H+ [extracellular space] + (all-E)-2,3-dimethyl-5-(3,7,11,15,19,23,27,31,35-nonamethyl-2,6,10,14,18,22,26,30,34-hexatricontanonaenyl)-2,5-cyclohexadiene-1-4-dione [cytosol] + 2 Plastocyanin-Reduced [cytosol] | several | 7.1.1.6, 1.10.9.1 | NC_019765_1_194104_194634 | -
plastoquinol-plastocyanin reductase | 2 Oxidized-Plastocyanins + plastoquinol A -> 4 H+ + Plastoquinone A + 2 Plastocyanin-Reduced | cytosol | 7.1.1.6, 1.10.9.1 | NC_019765_1_194104_194634 | -
fumarate reductase | Fumarate + Menaquinol 8 -> Succinate + Menaquinone 8 | cytosol | 1.3.5.1 | NC_019748_1_1570805_1570092 and NC_019748_1_2134632_2136218 | -
fumarate reductase complex (i.e. FRD, involved in anaerobic respiration, repressed in aerobic respiration) | Succinate + Ubiquinone-8 -> Fumarate + Ubiquinol-8 | cytosol | 1.3.5.1 | NC_019748_1_2134632_2136218 | -
fumarate reductase | Fumarate + 2-Demethylmenaquinol 8 -> Succinate + 2-Demethylmenaquinone 8 | cytosol | 1.3.5.1 | NC_019748_1_1570805_1570092 and NC_019748_1_2134632_2136218 | -
Succinic dehydrogenase | Succinate + Ubiquinone-6 -> Fumarate + Ubiquinol-6 | cytosol | 1.3.5.1 | NC_019748_1_2134632_2136218 | -
succinate dehydrogenase (menaquinol 7:0 proton) | Fumarate [cytosol] + mql7 [extracellular space] <-> Succinate [cytosol] + Menaquinone 7 [extracellular space] | several | 1.3.5.1 | NC_019748_1_1570805_1570092 and NC_019748_1_2134632_2136218 | -
succinate dehydrogenase (methylmenaquinol 7: 0proton) | Fumarate [cytosol] + methymenaquinol 7 [extracellular space] -> Succinate [cytosol] + methylmenaquinone 7 [extracellular space] | several | 1.3.5.1 | NC_019748_1_1570805_1570092 and NC_019748_1_2134632_2136218 | -

Genes: NC_019748_1_490969_489305, NC_019748_1_492026_491097, NC_019748_1_1570805_1570092, NC_019748_1_2134632_2136218, NC_019765_1_194104_194634

Subsystem: succinate to chytochrome c oxidase via cytochrome c6